A KEGG organism pathway
Organism: Burkholderia multivorans ATCC 17616 (JGI) (Prokaryotes > Bacteria > Betaproteobacteria > Burkholderia)
Projected from a reference pathway through KEGG orthologs, so not all of it need apply to this organism.

## Genes
- Bmul_0950: endonuclease III [K10773; EC 3.2.2.-, 4.2.99.18]
- Bmul_2865: uracil-DNA glycosylase [K03648; EC 3.2.2.27]
- Bmul_0518: A/G-specific adenine glycosylase [K03575; EC 3.2.2.31]
- Bmul_0540: DNA-3-methyladenine glycosylase [K03652; EC 3.2.2.21]
- Bmul_0517: formamidopyrimidine-DNA glycosylase [K10563; EC 3.2.2.23, 4.2.99.18]
- Bmul_3144: AlkA domain protein [K01247; EC 3.2.2.21]
- Bmul_1204: HhH-GPD family protein [K01247; EC 3.2.2.21]
- Bmul_5167: transcriptional regulator, AraC family [K13529; EC 3.2.2.21]
- Bmul_0154: DNA-3-methyladenine glycosylase I [K01246; EC 3.2.2.20]
- Bmul_5462: phage SPO1 DNA polymerase-related protein [K21929; EC 3.2.2.27]
- Bmul_1234: phage SPO1 DNA polymerase-related protein [K21929; EC 3.2.2.27]
- Bmul_1126: exodeoxyribonuclease III Xth [K01142; EC 3.1.11.2]
- Bmul_3102: exodeoxyribonuclease III Xth [K01142; EC 3.1.11.2]
- Bmul_4827: DNA polymerase I [K02335; EC 2.7.7.7]
- Bmul_1154: single-stranded-DNA-specific exonuclease RecJ [K07462; EC 3.1.-.-]
- Bmul_1252: DNA ligase, NAD-dependent [K01972; EC 6.5.1.2]

Name of this pathway: Base excision repair - Burkholderia multivorans ATCC 17616 (JGI)
KEGG pathway bmu03410
Class: Genetic Information Processing > Replication and repair

Base excision repair (BER) is the predominant DNA damage repair pathway for the processing of small base lesions, derived from oxidation and alkylation damages. BER is normally defined as DNA repair initiated by lesion-specific DNA glycosylases and completed by either of the two sub-pathways: short-patch BER where only one nucleotide is replaced and long-patch BER where 2-13 nucleotides are replaced. Each sub-pathway of BER relies on the formation of protein complexes that assemble at the site of the DNA lesion and facilitate repair in a coordinated fashion. This process of complex formation appears to provide an increase in specificity and efficiency to the BER pathway, thereby facilitating the maintenance of genome integrity by preventing the accumulation of highly toxic repair intermediates.
